One subsystem of 1295140.4 (emmamglass/PATHGENN), a genome-scale metabolic model of Haemophilus influenzae CGSHiCZ412602: 14 reactions and 15 genes.
The model file names no subsystems; reactions are grouped by the subsystem or pathway that their identifiers have in BiGG, VMH, KEGG or MetaCyc, so a group may be only a fragment of its pathway.
The model names genes by KEGG entries, such as hgn:E6W36_08880. These are probably homologs, not this organism's own genes.

1. 2-Oxosuccinamate amidohydrolase, EC 3.5.1.-, 3.5.1.3
   2-Oxosuccinamate + H2O ⇌ NH3 + Oxaloacetate  (cytosol)
   Genes: hgn:E6W36_08880

2. 2-oxoglutarate-glutamate aminotransferase, EC 2.6.1.1
   2-Oxoglutarate + L-Aspartate ⇌ L-Glutamate + Oxaloacetate  (cytosol)
   Genes: hia:H733_1208

3. Glutamate Dehydrogenase 2, EC 1.4.1.3, 1.4.1.4
   H2O + NADP + L-Glutamate ⇌ 2-Oxoglutarate + NADPH + NH3 + H+  (cytosol)
   Genes: hia:H733_0074

4. ALT, EC 2.6.1.2
   2-Oxoglutarate + L-Alanine ⇌ Pyruvate + L-Glutamate  (cytosol)
   Genes: lhk:LHK_02491 or hiu:HIB_04030

5. Glucosamine--Fructose-6-Phosphate Aminotransferase (Isomerizing), EC 2.6.1.16
   D-fructose-6-phosphate + L-Glutamine ⇌ D-Glucosamine phosphate + L-Glutamate  (cytosol)
   Genes: hil:HICON_09860 or lgs:LEGAS_1188

6. Glutamate-Ammonia Ligase, EC 6.3.1.2
   ATP + NH3 + L-Glutamate → ADP + Phosphate + L-Glutamine + H+  (cytosol)
   Genes: hia:H733_1580

7. GLUN, EC 3.5.1.2, 3.5.1.38, 6.3.5.4
   H2O + L-Glutamine → NH3 + L-Glutamate  (cytosol)
   Genes: haxi:HAALTHF_04080n

8. 2-Oxoglutaramate amidohydrolase, EC 3.5.1.-, 3.5.1.111, 3.5.1.3
   2-Oxoglutaramate + H2O ⇌ NH3 + 2-Oxoglutarate  (cytosol)
   Genes: hgn:E6W36_08880

9. ARGSS, EC 6.3.4.5
   L-Aspartate + Citrulline + ATP → L-Argininosuccinate + PPi + AMP + 2 H+  (cytosol)
   Genes: hia:H733_0758

10. 2-(Nomega-L-arginino)succinate arginine-lyase (fumarate-forming), EC 4.3.2.1
   L-Argininosuccinate ⇌ L-Arginine + Fumarate  (cytosol)
   Genes: hia:H733_1636

11. L-Aspartate ammonia-lyase, EC 3.5.1.38, 4.3.1.1
   L-Aspartate ⇌ NH3 + Fumarate  (cytosol)
   Genes: hia:H733_0417

12. ASNN, EC 3.5.1.1, 3.5.1.38
   L-Asparagine + H2O → NH3 + L-Aspartate  (cytosol)
   Genes: hin:HI0745

13. Aspartate Racemase, EC 5.1.1.13
   L-Aspartate ⇌ D-Aspartate  (cytosol)
   Genes: hia:H733_0086

14. L-Aspartate:ammonia ligase (AMP-forming), EC 6.3.1.1, 6.3.5.4
   ATP + NH3 + L-Aspartate → PPi + AMP + 2 H+ + L-Asparagine  (cytosol)
   Genes: hie:R2846_0020

Subsystem: Alanine, aspartate and glutamate metabolism